KBase model GCF_001431725.1: Lipopolysaccharide Biosynthesis / Recycling
Organism: Halomonas huangheensis
10 reactions.
The model file names no subsystems; reactions are grouped by the subsystem or pathway that their identifiers have in BiGG, VMH, KEGG or MetaCyc, so a group may be only a fragment of its pathway.

- ATP + heptosyl-heptosyl-kdo2-lipidA -> ADP + 4 H+ + phospho-heptosyl-heptosyl-kdo2-lipidA in the cytosol. LPS heptose kinase I (LPS core synthesis), no gene assigned.
- ADP-L-glycero-D-manno-heptose + phospho-heptosyl-heptosyl-kdo2-lipidA -> ADP + heptosyl-phospho-heptosyl-heptosyl-kdo2-lipidA in the cytosol. heptosyltransferase III (LPS core synthesis), no gene assigned.
- ATP + heptosyl-phospho-heptosyl-heptosyl-kdo2-lipidA -> ADP + H+ + phospho-heptosyl-phospho-heptosyl-heptosyl-kdo2-lipidA in the cytosol. LPS heptose kinase II (LPS core synthesis), no gene assigned.
- CMP-KDO + phospho-heptosyl-phospho-heptosyl-heptosyl-kdo2-lipidA -> CMP + H+ + kdo-phospho-heptosyl-phospho-heptosyl-heptosyl-kdo2-lipidA in the cytosol. 3-deoxy-D-manno-octulosonic acid transferase III (LPS core biosynthesis), no gene assigned.
- 4 H+ + dTDP-rhamnose + kdo-phospho-heptosyl-phospho-heptosyl-heptosyl-kdo2-lipidA -> dTDP + inner core oligosaccharide lipid A in the cytosol. rhamnosyltransferase I (LPS core biosynthesis), no gene assigned.
- UDP-glucose + inner core oligosaccharide lipid A -> UDP + 4 H+ + glucosyl-inner core oligosaccharide lipid A in the cytosol. glucosyltransferase I (LPS core synthesis), no gene assigned.
- UDP-glucose + glucosyl-inner core oligosaccharide lipid A -> UDP + galactosyl-glucosyl-inner core oligosaccharide lipid A in the cytosol. galactosyltransferase I (LPS core synthesis), no gene assigned.
- UDP-glucose + galactosyl-glucosyl-inner core oligosaccharide lipid A -> UDP + glucosyl-galactosyl-glucosyl-inner core oligosaccharide lipid A in the cytosol. glucosyltransferase II (LPS core synthesis), no gene assigned.
- UDP-glucose + glucosyl-galactosyl-glucosyl-inner core oligosaccharide lipid A -> UDP + glucosyl-glucosyl-galactosyl-glucosyl-inner core oligosaccharide lipid A in the cytosol. glucosyltransferase III (LPS core synthesis), no gene assigned.
- ADP-L-glycero-D-manno-heptose + glucosyl-glucosyl-galactosyl-glucosyl-inner core oligosaccharide lipid A -> ADP + core oligosaccharide lipid A in the cytosol. heptosyltransferase IV (LPS core synthesis), no gene assigned.